One subsystem of Path2Models BMID000000141596, a genome-scale metabolic model of Conexibacter woesei (strain DSM 14684 / JCM 11494 / NBRC 100937 / ID131577): 1 reaction and 3 genes.
The model assigns no subsystems; reactions are grouped by the KEGG pathway of their KEGG reaction, so a group may be only a fragment of its pathway. Arrows are two-way because the pipeline did not curate directions.

- H2O + dTDP-4-dehydro-6-deoxy-alpha-D-glucose <=> dTDP-alpha-D-glucose in the intracellular. dTDPglucose 4,6-hydro-lyase (EC 4.2.1.46), encoded by Cwoe_5517 or Cwoe_5789 or MetaCyc_GH82_5837_MONOMER.

Subsystem: Biosynthesis of vancomycin group antibiotics